One subsystem of Lactobacillus plantarum strain Lp790 (Tjmoutinho/Lactobacillus), a genome-scale metabolic model of Lactiplantibacillus plantarum: 11 reactions and 7 genes.
The model file names no subsystems; reactions are grouped by the subsystem or pathway that their identifiers have in BiGG, VMH, KEGG or MetaCyc, so a group may be only a fragment of its pathway.

- NADP + 5-Methyltetrahydrofolate <=> NADPH + H+ + 5-10-Methylenetetrahydrofolate in the cytosol. 5-methyltetrahydrofolate:NADP+ oxidoreductase (EC 1.5.1.20), encoded by 1590_._483_._peg_._2084.
- NADP + 5-10-Methylenetetrahydrofolate <=> NADPH + 5-10-Methenyltetrahydrofolate in the cytosol. 5,10-methylenetetrahydrofolate:NADP+ oxidoreductase (EC 1.5.1.5), encoded by 1590_._483_._peg_._1460 and 1590_._483_._peg_._1460.
- H2O + 5-10-Methenyltetrahydrofolate <=> H+ + 10-Formyltetrahydrofolate in the cytosol. 5,10-Methenyltetrahydrofolate 5-hydrolase(decyclizing) (EC 3.5.4.9), encoded by 1590_._483_._peg_._2358 or (1590_._483_._peg_._1460 and 1590_._483_._peg_._1460).
- ATP + Formate + Tetrahydrofolate <=> ADP + Phosphate + 10-Formyltetrahydrofolate in the cytosol. Formate:tetrahydrofolate ligase (ADP-forming) (EC 6.3.4.3), encoded by 1590_._483_._peg_._2358.
- 2 H+ + Tetrahydrofolate + N-Formyl-GAR <=> H2O + 5-10-Methenyltetrahydrofolate + GAR in the cytosol. rxn03005 (EC 2.1.2.2), encoded by 1590_._483_._peg_._3844.
- H2O + 5-10-Methenyltetrahydrofolate <=> H+ + 5-Formyltetrahydrofolate in the cytosol. S-Aminomethyldihydrolipoylprotein:(6S)-tetrahydrofolate aminomethyltransferase (ammonia-forming) (EC 2.1.2.10), encoded by 1590_._483_._peg_._3844.
- L-Glutamate + 5-Formyltetrahydrofolate <=> H+ + Tetrahydrofolate + N-Formyl-L-glutamate in the cytosol. 5-Formyltetrahydrofolate:L-glutamate N-formiminotransferase (EC 2.1.2.5), encoded by 1590_._483_._peg_._1476.
- NADP + Tetrahydrofolate <=> NADPH + H+ + Dihydrofolate in the cytosol. 5,6,7,8-Tetrahydrofolate:NADP+ oxidoreductase (EC 1.5.1.3), encoded by 1590_._483_._peg_._2537.
- NADP + Dihydrofolate <=> NADPH + H+ + Folate in the cytosol. Dihydrofolate:NADP+ oxidoreductase (EC 1.5.1.3), encoded by 1590_._483_._peg_._2537.
- ATP + 5-Formyltetrahydrofolate => ADP + Phosphate + 5-10-Methenyltetrahydrofolate in the cytosol. 5-Formyltetrahydrofolate cyclo-ligase (ADP-forming) (EC 6.3.3.2), encoded by 1590_._483_._peg_._2251.
- NAD + 5-Methyltetrahydrofolate <=> NADH + H+ + 5-10-Methylenetetrahydrofolate in the cytosol. 5-methyltetrahydrofolate:NAD+ oxidoreductase (EC 1.5.1.20), encoded by 1590_._483_._peg_._2084.

Subsystem: One carbon pool by folate